Pathway: Microbial metabolism in diverse environments - Campylobacter corcagiensis
KEGG pathway ccor01120
Organism: Campylobacter corcagiensis (Prokaryotes > Bacteria > Campylobacterota > Campylobacter)
Genes are placed on KEGG's reference pathway by orthology. The organism may not use every step.
Class: Pathway map

[Pentose phosphate pathway, non-oxidative phase, fructose-6P => ribose-5P (module M00007, complete in this genome)]
1) D-Fructose 6-phosphate + D-Glyceraldehyde 3-phosphate <=> D-Erythrose 4-phosphate + D-Xylulose 5-phosphate (R01067, EC 2.2.1.1). Catalysed by transketolase: tkt (CCORG_1605).
2) D-Erythrose 4-phosphate + D-Fructose 6-phosphate <=> Sedoheptulose 7-phosphate + D-Glyceraldehyde 3-phosphate. Sedoheptulose 7-phosphate + D-Glyceraldehyde 3-phosphate <=> D-Erythrose 4-phosphate + D-Fructose 6-phosphate (R08575, EC 2.2.1.2). Catalysed by transaldolase: tal (CCORG_0185).
3) Sedoheptulose 7-phosphate + D-Glyceraldehyde 3-phosphate <=> D-Ribose 5-phosphate + D-Xylulose 5-phosphate (R01641, EC 2.2.1.1). Catalysed by transketolase: tkt.
4) D-Xylulose 5-phosphate <=> D-Ribulose 5-phosphate. D-Ribulose 5-phosphate <=> D-Xylulose 5-phosphate (R01529, EC 5.1.3.1). Catalysed by ribulose-phosphate 3-epimerase: rpe (CCORG_1130).
5) D-Ribulose 5-phosphate <=> D-Ribose 5-phosphate. D-Ribose 5-phosphate <=> D-Ribulose 5-phosphate (R01056, EC 5.3.1.6). Catalysed by ribose 5-phosphate isomerase B: rpiB (CCORG_1098).

[Dissimilatory nitrate reduction, nitrate => ammonia (module M00530, complete in this genome)]
1) Nitrate => Nitrite. Nitrite + Acceptor + H2O <=> Nitrate + Reduced acceptor (R00798, EC 1.7.99.-). Catalysed by nitrate reductase (cytochrome): napA (CCORG_1052); nitrate reductase (cytochrome), electron transfer subunit: napB (CCORG_1049). Alternatively: 2 Ferrocytochrome + Nitrate <=> 2 Ferricytochrome + Nitrite + H2O (R03071, EC 1.9.6.1). Catalysed by nitrate reductase (cytochrome): napA.
2) Nitrite <=> Ammonia. Ammonia + 2 H2O + 6 Ferricytochrome c <=> Nitrite + 6 Ferrocytochrome c + 6 H+ (R05712, EC 1.7.2.2). Catalysed by nitrite reductase (cytochrome c-552): nrfA (CCORG_0422); cytochrome c nitrite reductase small subunit: nrfH (CCORG_0421).

[Phosphate acetyltransferase-acetate kinase pathway, acetyl-CoA => acetate (module M00579, complete in this genome)]
1) Acetyl-CoA <=> Acetyl phosphate. Acetyl-CoA + Orthophosphate <=> CoA + Acetyl phosphate (R00230, EC 2.3.1.8). Catalysed by phosphate acetyltransferase: pta (CCORG_0810).
2) Acetyl phosphate <=> Acetate. ATP + Acetate <=> ADP + Acetyl phosphate (R00315, EC 2.7.2.1). Catalysed by acetate kinase: ackA (CCORG_0809).

[Reductive pentose phosphate cycle (Calvin cycle) (module M00165, partly present)]
1) CO2 + D-Ribulose 1,5-bisphosphate <=> 3-Phospho-D-glycerate. Reaction R00024. No gene is listed for this step.
2) 3-Phospho-D-glycerate <=> 3-Phospho-D-glyceroyl phosphate. ATP + 3-Phospho-D-glycerate <=> ADP + 3-Phospho-D-glyceroyl phosphate (R01512, EC 2.7.2.3). Catalysed by phosphoglycerate kinase: pgk (CCORG_0278).
3) 3-Phospho-D-glyceroyl phosphate <=> D-Glyceraldehyde 3-phosphate. D-Glyceraldehyde 3-phosphate + Orthophosphate + NAD+ <=> 3-Phospho-D-glyceroyl phosphate + NADH + H+ (R01061, EC 1.2.1.12). Catalysed by glyceraldehyde 3-phosphate dehydrogenase (phosphorylating): gapA (CCORG_0277).
4) D-Glyceraldehyde 3-phosphate <=> Glycerone phosphate (R01015, EC 5.3.1.1). Catalysed by triosephosphate isomerase (TIM): tpiA (CCORG_0279).
5) D-Glyceraldehyde 3-phosphate + Glycerone phosphate <=> D-Fructose 1,6-bisphosphate. D-Fructose 1,6-bisphosphate <=> Glycerone phosphate + D-Glyceraldehyde 3-phosphate (R01068, EC 4.1.2.13). Catalysed by fructose-bisphosphate aldolase, class II: fbaA (CCORG_1003).
6) D-Fructose 1,6-bisphosphate <=> D-Fructose 6-phosphate. D-Fructose 1,6-bisphosphate + H2O <=> D-Fructose 6-phosphate + Orthophosphate (R00762, EC 3.1.3.11). Catalysed by fructose-1,6-bisphosphatase I: fbp (CCORG_1106).
7) D-Fructose 6-phosphate + D-Glyceraldehyde 3-phosphate <=> D-Erythrose 4-phosphate + D-Xylulose 5-phosphate. Reaction R01067 (tkt), as in step 1 of module M00007.
8) D-Erythrose 4-phosphate + Glycerone phosphate <=> Sedoheptulose 1,7-bisphosphate. Sedoheptulose 1,7-bisphosphate <=> Glycerone phosphate + D-Erythrose 4-phosphate (R01829, EC 4.1.2.13). Catalysed by fructose-bisphosphate aldolase, class II: fbaA.
9) From the product of step 7: D-Erythrose 4-phosphate + D-Fructose 6-phosphate <=> Sedoheptulose 7-phosphate + D-Glyceraldehyde 3-phosphate. Reaction R08575 (tal), as in step 2 of module M00007.
10) From the product of step 8: Sedoheptulose 1,7-bisphosphate <=> Sedoheptulose 7-phosphate. Reaction R01845. No gene is listed for this step.
11) Sedoheptulose 7-phosphate + D-Glyceraldehyde 3-phosphate <=> D-Ribose 5-phosphate + D-Xylulose 5-phosphate. Reaction R01641 (tkt), as in step 3 of module M00007.
12) D-Ribose 5-phosphate <=> D-Ribulose 5-phosphate. Reaction R01056 (rpiB), as in step 5 of module M00007.
13) From the product of step 11: D-Xylulose 5-phosphate <=> D-Ribulose 5-phosphate. Reaction R01529 (rpe), as in step 4 of module M00007.
14) D-Ribulose 5-phosphate <=> D-Ribulose 1,5-bisphosphate. Reaction R01523. No gene is listed for this step.

[Reductive citrate cycle (Arnon-Buchanan cycle) (module M00173, partly present)]
1) Acetyl-CoA <=> Pyruvate. 2 Reduced ferredoxin + Acetyl-CoA + CO2 + 2 H+ <=> 2 Oxidized ferredoxin + Pyruvate + CoA (R01196, EC 1.2.7.1, 1.2.7.11). Catalysed by 2-oxoglutarate/2-oxoacid ferredoxin oxidoreductase subunit alpha: oorA (CCORG_0764); 2-oxoglutarate/2-oxoacid ferredoxin oxidoreductase subunit beta: oorB (CCORG_0765); pyruvate-ferredoxin/flavodoxin oxidoreductase: por (CCORG_1435). Alternatively: Pyruvate + CoA + Oxidized flavodoxin <=> Acetyl-CoA + CO2 + Reduced flavodoxin (R10866, EC 1.2.8.1). Catalysed by pyruvate-ferredoxin/flavodoxin oxidoreductase: por.
2) Pyruvate <=> Phosphoenolpyruvate. Reaction R00199 or R00206. No gene is listed for this step.
3) Phosphoenolpyruvate <=> Oxaloacetate. Reaction R00345. No gene is listed for this step.
* Alternative to steps 2-3: Pyruvate <=> Oxaloacetate. ATP + Pyruvate + HCO3- <=> ADP + Orthophosphate + Oxaloacetate (R00344, EC 6.4.1.1). Catalysed by pyruvate carboxylase subunit A: pycA (CCORG_0733); pyruvate carboxylase subunit B: pycB (CCORG_0479).
4) Oxaloacetate <=> (S)-Malate. (S)-Malate + NAD+ <=> Oxaloacetate + NADH + H+ (R00342, EC 1.1.1.37). Catalysed by malate dehydrogenase: mdh (CCORG_0762).
5) (S)-Malate <=> Fumarate. (S)-Malate <=> Fumarate + H2O (R01082, EC 4.2.1.2). Catalysed by fumarate hydratase, class II: fumC (CCORG_0869).
6) Fumarate <=> Succinate. Quinone + Succinate <=> Hydroquinone + Fumarate (R02164, EC 1.3.5.1). Catalysed by succinate dehydrogenase flavoprotein subunit: frdA (CCORG_0640); succinate dehydrogenase iron-sulfur subunit: frdB (CCORG_0641); succinate dehydrogenase subunit C: frdC (CCORG_0639).
7) Succinate <=> Succinyl-CoA. Reaction R00405. No gene is listed for this step.
8) Succinyl-CoA <=> 2-Oxoglutarate. 2 Reduced ferredoxin + Succinyl-CoA + CO2 + 2 H+ <=> 2 Oxidized ferredoxin + 2-Oxoglutarate + CoA (R01197, EC 1.2.7.11, 1.2.7.3). Catalysed by 2-oxoglutarate/2-oxoacid ferredoxin oxidoreductase subunit alpha: oorA; 2-oxoglutarate/2-oxoacid ferredoxin oxidoreductase subunit beta: oorB; 2-oxoglutarate ferredoxin oxidoreductase subunit delta: oorD (CCORG_0763); 2-oxoglutarate ferredoxin oxidoreductase subunit gamma: oorC (CCORG_0766).
9) 2-Oxoglutarate <=> Isocitrate. Isocitrate + NADP+ <=> 2-Oxoglutarate + CO2 + NADPH + H+ (R00267, EC 1.1.1.42). Catalysed by isocitrate dehydrogenase: icd (CCORG_0761).
10) Isocitrate <=> cis-Aconitate. Isocitrate <=> cis-Aconitate + H2O (R01900, EC 4.2.1.3). Catalysed by aconitate hydratase 2 / 2-methylisocitrate dehydratase: acnB (CCORG_0958).
11) cis-Aconitate <=> Citrate. Citrate <=> cis-Aconitate + H2O (R01325, EC 4.2.1.3). Catalysed by aconitate hydratase 2 / 2-methylisocitrate dehydratase: acnB.
12) Citrate <=> (3S)-Citryl-CoA. Reaction R01322. No gene is listed for this step.
13) (3S)-Citryl-CoA <=> Oxaloacetate + Acetyl-CoA. Reaction R00354. No gene is listed for this step.

[Pentose phosphate pathway (Pentose phosphate cycle) (module M00004, partly present)]
1) beta-D-Glucose 6-phosphate <=> D-Glucono-1,5-lactone 6-phosphate. Reaction R02736 or R10907. No gene is listed for this step.
2) D-Glucono-1,5-lactone 6-phosphate <=> 6-Phospho-D-gluconate. Reaction R02035. No gene is listed for this step.
3) 6-Phospho-D-gluconate <=> D-Ribulose 5-phosphate. Reaction R01528 or R10221. No gene is listed for this step.
4) D-Ribulose 5-phosphate <=> D-Xylulose 5-phosphate. Reaction R01529 (rpe), as in step 4 of module M00007.
5) From the product of step 3: D-Ribulose 5-phosphate <=> D-Ribose 5-phosphate. Reaction R01056 (rpiB), as in step 5 of module M00007.
6) D-Ribose 5-phosphate + D-Xylulose 5-phosphate <=> Sedoheptulose 7-phosphate + D-Glyceraldehyde 3-phosphate. Reaction R01641 (tkt), as in step 3 of module M00007.
7) Sedoheptulose 7-phosphate + D-Glyceraldehyde 3-phosphate <=> D-Erythrose 4-phosphate + D-Fructose 6-phosphate. Reaction R08575 (tal), as in step 2 of module M00007.
8) D-Erythrose 4-phosphate + D-Xylulose 5-phosphate <=> D-Fructose 6-phosphate + D-Glyceraldehyde 3-phosphate. Reaction R01067 (tkt), as in step 1 of module M00007.
9) D-Fructose 6-phosphate <=> alpha-D-Glucose 6-phosphate. alpha-D-Glucose 6-phosphate <=> D-Fructose 6-phosphate (R13199, EC 5.3.1.9). Catalysed by glucose-6-phosphate isomerase: pgi (CCORG_1303).
10) alpha-D-Glucose 6-phosphate <=> beta-D-Glucose 6-phosphate (R02739, EC 5.3.1.9). Catalysed by glucose-6-phosphate isomerase: pgi.

[Further reactions]
* Acetyl-CoA <=> Malonyl-CoA. ATP + Acetyl-CoA + HCO3- <=> ADP + Orthophosphate + Malonyl-CoA (R00742, EC 6.4.1.2). Catalysed by acetyl-CoA carboxylase, biotin carboxylase subunit: accC (CCORG_1549); acetyl-CoA carboxylase carboxyl transferase subunit alpha: accA (CCORG_0239); acetyl-CoA carboxylase carboxyl transferase subunit beta: accD (CCORG_1391); acetyl-CoA carboxylase biotin carboxyl carrier protein: accB (CCORG_1550).
* 2-Hydroxymuconate <=> gamma-Oxalocrotonate (R03966, EC 5.3.2.6). Catalysed by 4-oxalocrotonate tautomerase: CCORG_0141.
* 2-Hydroxy-5-methyl-cis,cis-muconate <=> 2-Oxo-5-methyl-cis-muconate (R05389, EC 5.3.2.6). Catalysed by 4-oxalocrotonate tautomerase: CCORG_0141.
* Oxaloacetate + Acetyl-CoA <=> Citrate. Citrate + CoA <=> Acetyl-CoA + H2O + Oxaloacetate (R00351, EC 2.3.3.1). Catalysed by citrate synthase: gltA (CCORG_1555).
* Isocitrate <=> Oxalosuccinate. Isocitrate + NADP+ <=> Oxalosuccinate + NADPH + H+ (R01899, EC 1.1.1.42). Catalysed by isocitrate dehydrogenase: icd.
* Oxalosuccinate <=> 2-Oxoglutarate. Oxalosuccinate <=> 2-Oxoglutarate + CO2 (R00268, EC 1.1.1.42). Catalysed by isocitrate dehydrogenase: icd.
* 2-Oxoglutarate <=> L-Glutamate. L-Glutamate + NADP+ + H2O <=> 2-Oxoglutarate + Ammonia + NADPH + H+ (R00248, EC 1.4.1.4). Catalysed by glutamate dehydrogenase (NADP+): gdhA (CCORG_1541).
* Glycine <=> L-Serine. 5,10-Methylenetetrahydrofolate + Glycine + H2O <=> Tetrahydrofolate + L-Serine (R00945, EC 2.1.2.1). Catalysed by glycine hydroxymethyltransferase: glyA (CCORG_0264).
* 2-Phospho-D-glycerate <=> Phosphoenolpyruvate. 2-Phospho-D-glycerate <=> Phosphoenolpyruvate + H2O (R00658, EC 4.2.1.11). Catalysed by enolase 1/2/3: eno (CCORG_1568).
* 10-Formyltetrahydrofolate <=> 5,10-Methenyltetrahydrofolate. 5,10-Methenyltetrahydrofolate + H2O <=> 10-Formyltetrahydrofolate + H+ (R01655, EC 3.5.4.9). Catalysed by methylenetetrahydrofolate dehydrogenase (NADP+) / methenyltetrahydrofolate cyclohydrolase: folD (CCORG_1096).
* 5,10-Methenyltetrahydrofolate <=> 5,10-Methylenetetrahydrofolate. 5,10-Methylenetetrahydrofolate + NADP+ <=> 5,10-Methenyltetrahydrofolate + NADPH (R01220, EC 1.5.1.5). Catalysed by methylenetetrahydrofolate dehydrogenase (NADP+) / methenyltetrahydrofolate cyclohydrolase: folD.
* Fumarate <=> Succinate. Fumarate + Coenzyme M + Coenzyme B <=> Succinate + Coenzyme M 7-mercaptoheptanoylthreonine-phosphate heterodisulfide (R10660, EC 1.3.4.1). Catalysed by fumarate reductase (CoM/CoB) subunit B: CCORG_0898.
* (2R)-3-Sulfolactate <=> 3-Sulfopyruvate. (2R)-3-Sulfolactate + NAD+ <=> 3-Sulfopyruvate + NADH + H+ (R07136, EC 1.1.1.37). Catalysed by malate dehydrogenase: mdh.
* L-Aspartate <=> 4-Phospho-L-aspartate. ATP + L-Aspartate <=> ADP + 4-Phospho-L-aspartate (R00480, EC 2.7.2.4). Catalysed by aspartate kinase: lysC (CCORG_1040).
* 4-Phospho-L-aspartate <=> L-Aspartate 4-semialdehyde. L-Aspartate 4-semialdehyde + Orthophosphate + NADP+ <=> 4-Phospho-L-aspartate + NADPH + H+ (R02291, EC 1.2.1.11). Catalysed by aspartate-semialdehyde dehydrogenase: asd (CCORG_1385).
* Oxaloacetate <=> Phosphoenolpyruvate. ATP + Oxaloacetate <=> ADP + Phosphoenolpyruvate + CO2 (R00341, EC 4.1.1.49). Catalysed by phosphoenolpyruvate carboxykinase (ATP): pckA (CCORG_0503).
* (S)-Malate <=> Pyruvate + CO2. (S)-Malate + NADP+ <=> Pyruvate + CO2 + NADPH + H+ (R00216, EC 1.1.1.40). Catalysed by malate dehydrogenase (oxaloacetate-decarboxylating)(NADP+): mez (CCORG_1546).
* Sulfate <=> Adenylyl sulfate. ATP + Sulfate <=> Diphosphate + Adenylyl sulfate (R00529, EC 2.7.7.4). Catalysed by sulfate adenylyltransferase: sat (CCORG_1319).
* Thiosulfate <=> Tetrathionate. 2 Thiosulfate + 2 Ferricytochrome c <=> Tetrathionate + 2 Ferrocytochrome c (R00029, EC 1.8.2.2). Catalysed by thiosulfate dehydrogenase: CCORG_1584.
* (Z)-But-2-ene-1,2,3-tricarboxylate <=> (2S,3R)-3-Hydroxybutane-1,2,3-tricarboxylate. (2S,3R)-3-Hydroxybutane-1,2,3-tricarboxylate <=> (Z)-But-2-ene-1,2,3-tricarboxylate + H2O (R04425, EC 4.2.1.99). Catalysed by aconitate hydratase 2 / 2-methylisocitrate dehydratase: acnB.
* (S)-Malate <=> Oxaloacetate. (S)-Malate + Quinone <=> Oxaloacetate + Hydroquinone (R00361, EC 1.1.5.4). Catalysed by malate dehydrogenase (quinone): mqo (CCORG_0480).
* Acetaldehyde <=> Acetate. Acetaldehyde + NAD+ + H2O <=> Acetate + NADH + H+ (R00710, EC 1.2.1.3). Catalysed by aldehyde dehydrogenase (NAD+): aldB (CCORG_0388).
* Glycolate <=> Glyoxylate. Glycolate + Oxygen <=> Glyoxylate + Hydrogen peroxide (R00475, EC 1.1.3.15). Catalysed by glycolate dehydrogenase FAD-linked subunit: CCORG_1073; glycolate dehydrogenase iron-sulfur subunit: CCORG_0387.
* Glycolate <=> Glyoxylate. Glycolate + Acceptor <=> Glyoxylate + Reduced acceptor (R00476, EC 1.1.99.14). Catalysed by glycolate dehydrogenase FAD-linked subunit: CCORG_1073; glycolate dehydrogenase iron-sulfur subunit: CCORG_0387.
* Pyruvate <=> Phosphoenolpyruvate. ATP + Pyruvate <=> ADP + Phosphoenolpyruvate (R00200, EC 2.7.1.40). Catalysed by pyruvate kinase: pykF (CCORG_0482).
* L-Glutamate <=> L-Glutamyl-tRNA(Glu). tRNA(Glu) + L-Glutamate + ATP <=> L-Glutamyl-tRNA(Glu) + Diphosphate + AMP (R05578, EC 6.1.1.17). Catalysed by glutamyl-tRNA synthetase: gltX1 (CCORG_1111), gltX2 (CCORG_1547).
* L-Glutamyl-tRNA(Glu) <=> (S)-4-Amino-5-oxopentanoate. L-Glutamyl-tRNA(Glu) + NADPH + H+ <=> (S)-4-Amino-5-oxopentanoate + tRNA(Glu) + NADP+ (R04109, EC 1.2.1.70). Catalysed by glutamyl-tRNA reductase: hemA (CCORG_0614).
* (S)-4-Amino-5-oxopentanoate <=> 5-Aminolevulinate. 5-Aminolevulinate <=> (S)-4-Amino-5-oxopentanoate (R02272, EC 5.4.3.8). Catalysed by glutamate-1-semialdehyde 2,1-aminomutase: hemL (CCORG_1094).
* 5-Aminolevulinate <=> Porphobilinogen. 2 5-Aminolevulinate <=> Porphobilinogen + 2 H2O (R00036, EC 4.2.1.24). Catalysed by porphobilinogen synthase: hemB (CCORG_0383).
* Porphobilinogen <=> Hydroxymethylbilane. 4 Porphobilinogen + H2O <=> Hydroxymethylbilane + 4 Ammonia (R00084, EC 2.5.1.61). Catalysed by hydroxymethylbilane synthase: hemC (CCORG_0617).
* Hydroxymethylbilane <=> Uroporphyrinogen III. Hydroxymethylbilane <=> Uroporphyrinogen III + H2O (R03165, EC 4.2.1.75). Catalysed by uroporphyrinogen-III synthase: hemD (CCORG_0494).
* 3-Phospho-D-glycerate <=> 3-Phosphonooxypyruvate. 3-Phospho-D-glycerate + NAD+ <=> 3-Phosphonooxypyruvate + NADH + H+ (R01513, EC 1.1.1.95). Catalysed by D-3-phosphoglycerate dehydrogenase / 2-oxoglutarate reductase: serA (CCORG_0514).
* D-Ribose 5-phosphate <=> 5-Phospho-alpha-D-ribose 1-diphosphate. ATP + D-Ribose 5-phosphate <=> AMP + 5-Phospho-alpha-D-ribose 1-diphosphate (R01049, EC 2.7.6.1). Catalysed by ribose-phosphate pyrophosphokinase: prs (CCORG_0441).
* D-Lysine <=> 6-Amino-2-oxohexanoate. D-Lysine + 2-Oxo acid <=> 6-Amino-2-oxohexanoate + D-Amino acid (R02851, EC 2.6.1.21). Catalysed by D-alanine transaminase: CCORG_1205.
* L-Serine <=> O-Acetyl-L-serine. L-Serine + Acetyl-CoA <=> O-Acetyl-L-serine + CoA (R00586, EC 2.3.1.30). Catalysed by serine O-acetyltransferase: cysE (CCORG_0850).
* Hydrogen sulfide + O-Acetyl-L-serine <=> Acetate + L-Cysteine. O-Acetyl-L-serine + Hydrogen sulfide <=> L-Cysteine + Acetate (R00897, EC 2.5.1.47). Catalysed by cysteine synthase: cysK (CCORG_0599).
* L-Serine <=> 5,10-Methylenetetrahydromethanopterin. L-Serine + 5,6,7,8-Tetrahydromethanopterin <=> 5,10-Methylenetetrahydromethanopterin + Glycine + H2O (R09099, EC 2.1.2.1). Catalysed by glycine hydroxymethyltransferase: glyA.
* 2-Phospho-D-glycerate <=> 3-Phospho-D-glycerate (R01518, EC 5.4.2.12). Catalysed by 2,3-bisphosphoglycerate-independent phosphoglycerate mutase: pgm (CCORG_0232).
* alpha-D-Glucose 6-phosphate <=> beta-D-Fructose 6-phosphate (R02740, EC 5.3.1.9). Catalysed by glucose-6-phosphate isomerase: pgi.
* 4-Hydroxybenzoate <=> Phenol. 4-Hydroxybenzoate <=> Phenol + CO2 (R01238, EC 4.1.1.61). Catalysed by flavin prenyltransferase: ubiX (CCORG_0858); vanillate/4-hydroxybenzoate decarboxylase subunit D: CCORG_0713.
* Formate <=> CO2. Formate + NAD+ <=> H+ + CO2 + NADH (R00519, EC 1.17.1.9). Catalysed by formate dehydrogenase major subunit: fdhA (CCORG_1475), fdhF (CCORG_1530); formate dehydrogenase iron-sulfur subunit: fdhB (CCORG_1474), fdhG (CCORG_1529); formate dehydrogenase subunit gamma: fdhC (CCORG_1473).
* L-Aspartate 4-semialdehyde <=> (2S,4S)-4-Hydroxy-2,3,4,5-tetrahydrodipicolinate. L-Aspartate 4-semialdehyde + Pyruvate <=> (2S,4S)-4-Hydroxy-2,3,4,5-tetrahydrodipicolinate + H2O (R10147, EC 4.3.3.7). Catalysed by 4-hydroxy-tetrahydrodipicolinate synthase: dapA (CCORG_0775).
* Urea <=> HCO3- + Ammonia. Urea + 2 H2O <=> HCO3- + 2 Ammonia (R13420, EC 3.5.1.5). Catalysed by urease subunit alpha: ureC (CCORG_0911); urease subunit beta: ureB2 (CCORG_0912); urease subunit gamma: ureA2 (CCORG_0913).
* Ammonia <=> L-Glutamine. ATP + L-Glutamate + Ammonia <=> ADP + Orthophosphate + L-Glutamine (R00253, EC 6.3.1.2). Catalysed by glutamine synthetase: glnA (CCORG_0521).
* 3'-Phosphoadenylyl sulfate <=> Adenylyl sulfate. 3'-Phosphoadenylyl sulfate + H2O <=> Adenylyl sulfate + Orthophosphate (R00508, EC 3.1.3.7). Catalysed by 3'(2'), 5'-bisphosphate nucleotidase: cysQ (CCORG_1556); bifunctional oligoribonuclease and PAP phosphatase NrnA: CCORG_0343.
* Hydrogen sulfide <=> Polysulfide. n Hydrogen sulfide + n Quinone <=> Polysulfide + n Hydroquinone (R10152, EC 1.8.5.4). Catalysed by sulfide:quinone oxidoreductase: CCORG_0432.
* Thiosulfate <=> Sulfite. Thiosulfate + Cyanide ion <=> Sulfite + Thiocyanate (R01931, EC 2.8.1.1). Catalysed by thiosulfate sulfurtransferase: CCORG_0895.
* Thiosulfate <=> Hydrogen sulfide. Thiosulfate + Menaquinol <=> Sulfite + Hydrogen sulfide + Menaquinone (R10149, EC 1.8.5.5). Catalysed by thiosulfate reductase / polysulfide reductase chain A: CCORG_0662.
* D-Glucose 1-phosphate <=> UDP-glucose. UTP + D-Glucose 1-phosphate <=> Diphosphate + UDP-glucose (R00289, EC 2.7.7.9). Catalysed by UTP--glucose-1-phosphate uridylyltransferase: galU (CCORG_1304).
* UDP-glucose <=> UDP-glucuronate. UDP-glucose + H2O + 2 NAD+ <=> UDP-glucuronate + 2 NADH + 2 H+ (R00286, EC 1.1.1.22). Catalysed by UDPglucose 6-dehydrogenase: CCORG_1223.
* O-Phospho-L-serine <=> L-Serine. O-Phospho-L-serine + H2O <=> L-Serine + Orthophosphate (R00582, EC 3.1.3.3). Catalysed by phosphoserine phosphatase: serB (CCORG_0184).
* D-Fructose 1-phosphate <=> Glycerone phosphate. D-Fructose 1-phosphate <=> Glycerone phosphate + D-Glyceraldehyde (R02568, EC 4.1.2.13). Catalysed by fructose-bisphosphate aldolase, class II: fbaA.
* D-Glucono-1,5-lactone <=> D-Gluconic acid. D-Glucono-1,5-lactone + H2O <=> D-Gluconic acid (R01519, EC 3.1.1.17). Catalysed by gluconolactonase: CCORG_1478.
* D-Glucose 1-phosphate <=> alpha-D-Glucose 6-phosphate (R00959, EC 5.4.2.2). Catalysed by phosphomannomutase / phosphoglucomutase: CCORG_1185.
* L-Homoserine <=> O-Phospho-L-homoserine. ATP + L-Homoserine <=> ADP + O-Phospho-L-homoserine (R01771, EC 2.7.1.39). Catalysed by homoserine kinase: thrB (CCORG_0415).
* O-Phospho-L-homoserine <=> L-Threonine. O-Phospho-L-homoserine + H2O <=> L-Threonine + Orthophosphate (R01466, EC 4.2.3.1). Catalysed by threonine synthase: thrC (CCORG_1016).
* L-Homoserine <=> L-Aspartate 4-semialdehyde. L-Homoserine + NAD+ <=> L-Aspartate 4-semialdehyde + NADH + H+ (R01773, EC 1.1.1.3). Catalysed by homoserine dehydrogenase: hom (CCORG_0133).
* L-Homoserine <=> L-Aspartate 4-semialdehyde. L-Homoserine + NADP+ <=> L-Aspartate 4-semialdehyde + NADPH + H+ (R01775, EC 1.1.1.3). Catalysed by homoserine dehydrogenase: hom.
* L-Homoserine <=> O-Succinyl-L-homoserine. Succinyl-CoA + L-Homoserine <=> CoA + O-Succinyl-L-homoserine (R01777, EC 2.3.1.46). Catalysed by homoserine O-acetyltransferase/O-succinyltransferase: metX (CCORG_0461).
* epsilon-Caprolactone <=> 6-Hydroxyhexanoic acid. epsilon-Caprolactone + H2O <=> 6-Hydroxyhexanoic acid (R03751, EC 3.1.1.17). Catalysed by gluconolactonase: CCORG_1478.
* meso-2,6-Diaminoheptanedioate <=> L-Lysine. meso-2,6-Diaminoheptanedioate <=> L-Lysine + CO2 (R00451, EC 4.1.1.20). Catalysed by diaminopimelate decarboxylase: lysA (CCORG_0190).
* L-Fuculose 1-phosphate <=> (S)-Lactaldehyde + Glycerone phosphate. L-Fuculose 1-phosphate <=> Glycerone phosphate + (S)-Lactaldehyde (R02262, EC 4.1.2.17). Catalysed by L-fuculose-phosphate aldolase: CCORG_1210.
* D-Allose 6-phosphate <=> D-Allulose 6-phosphate (R09030, EC 5.3.1.6). Catalysed by ribose 5-phosphate isomerase B: rpiB.
* O-Phospho-L-serine <=> 3-Phosphonooxypyruvate. O-Phospho-L-serine + 2-Oxoglutarate <=> 3-Phosphonooxypyruvate + L-Glutamate (R04173, EC 2.6.1.52). Catalysed by phosphoserine aminotransferase: serC (CCORG_0198).
* 2,3,4,5-Tetrahydrodipicolinate <=> (2S,4S)-4-Hydroxy-2,3,4,5-tetrahydrodipicolinate. 2,3,4,5-Tetrahydrodipicolinate + NAD+ + H2O <=> (2S,4S)-4-Hydroxy-2,3,4,5-tetrahydrodipicolinate + NADH + H+ (R04198, EC 1.17.1.8). Catalysed by 4-hydroxy-tetrahydrodipicolinate reductase: dapB (CCORG_0136).
* 2,3,4,5-Tetrahydrodipicolinate <=> (2S,4S)-4-Hydroxy-2,3,4,5-tetrahydrodipicolinate. 2,3,4,5-Tetrahydrodipicolinate + NADP+ + H2O <=> (2S,4S)-4-Hydroxy-2,3,4,5-tetrahydrodipicolinate + NADPH + H+ (R04199, EC 1.17.1.8). Catalysed by 4-hydroxy-tetrahydrodipicolinate reductase: dapB.
* N-Succinyl-LL-2,6-diaminoheptanedioate <=> N-Succinyl-2-L-amino-6-oxoheptanedioate. N-Succinyl-LL-2,6-diaminoheptanedioate + 2-Oxoglutarate <=> N-Succinyl-2-L-amino-6-oxoheptanedioate + L-Glutamate (R04475, EC 2.6.1.17). Catalysed by acetylornithine/N-succinyldiaminopimelate aminotransferase: argD (CCORG_0975).
* Chloroacetaldehyde <=> Chloroacetic acid. Chloroacetaldehyde + NAD+ + H2O <=> Chloroacetic acid + NADH + H+ (R05286, EC 1.2.1.3). Catalysed by aldehyde dehydrogenase (NAD+): aldB.
* trans-3-Chloroallyl aldehyde <=> trans-3-Chloroacrylic acid. trans-3-Chloroallyl aldehyde + H2O <=> trans-3-Chloroacrylic acid + 2 H+ (R05237, EC 1.2.1.3). Catalysed by aldehyde dehydrogenase (NAD+): aldB.
* cis-3-Chloroallyl aldehyde <=> cis-3-Chloroacrylic acid. cis-3-Chloroallyl aldehyde + H2O <=> cis-3-Chloroacrylic acid + 2 H+ (R05238, EC 1.2.1.3). Catalysed by aldehyde dehydrogenase (NAD+): aldB.
* Phenylacetonitrile <=> Phenylacetic acid. Phenylacetonitrile + 2 H2O <=> Phenylacetic acid + Ammonia (R07855, EC 3.5.5.1). Catalysed by nitrilase: CCORG_0463.
* Benzonitrile <=> Benzoate. Benzonitrile + 2 H2O <=> Benzoate + Ammonia (R05591, EC 3.5.5.1). Catalysed by nitrilase: CCORG_0463.

[Modules complete in this genome]
* Pentose phosphate pathway, non-oxidative phase, fructose-6P => ribose-5P (M00007)
* Dissimilatory nitrate reduction, nitrate => ammonia (M00530)
* Phosphate acetyltransferase-acetate kinase pathway, acetyl-CoA => acetate (M00579)
